Nicotinate and nicotinamide metabolism - Psychromonas sp. GE-S-Ul-11
KEGG pathway psys00760
Organism: Psychromonas sp. GE-S-Ul-11 (Prokaryotes > Bacteria > other Gammaproteobacteria > Psychromonas)
Projected from a reference pathway through KEGG orthologs, so not all of it need apply to this organism.
Only part of this genome's gene assignments is listed here.
Class: Metabolism > Metabolism of cofactors and vitamins

Reactions
* Deamino-NAD+ => Nicotinate D-ribonucleotide. Deamino-NAD+ + H2O <=> AMP + Nicotinate D-ribonucleotide (R03004, EC 3.6.1.9). Catalysed by nucleoside triphosphate diphosphatase: mazG (ACJ3XG_03235).
* NAD+ => Nicotinamide D-ribonucleotide. NAD+ + H2O <=> AMP + Nicotinamide D-ribonucleotide (R00103, EC 3.6.1.9). Catalysed by nucleoside triphosphate diphosphatase: mazG.
